Lipopolysaccharide Biosynthesis / Recycling in Mageeibacillus indolicus UPII9 5
Subsystem of EMBL GEMs Mageeibacillus indolicus UPII9 5, a genome-scale metabolic model of Mageeibacillus indolicus UPII9 5. It holds 18 reactions and 1 gene.
The model file names no subsystems; reactions are grouped by the subsystem or pathway that their identifiers have in BiGG, VMH, KEGG or MetaCyc, so a group may be only a fragment of its pathway.

1. 3-deoxy -D-manno-octulosonic -acid 8-phosphate synthase (KDOPS), EC 2.5.1.55
   D-Arabinose 5-phosphate + H2O + Phosphoenolpyruvate → 3-Deoxy-D-manno-octulosonate 8-phosphate + Phosphate  (cytosol)

2. 3-deoxy-manno-octulosonate-8-phosphatase (KDOPP), EC 3.1.3.45
   H2O + 3-Deoxy-D-manno-octulosonate 8-phosphate → 3-Deoxy-D-manno-2-octulosonate + Phosphate  (cytosol)

3. Galactosyltransferase LPS O antigen biosynthesis (OGLT)
   Undecaprenyl phosphate + UDPgalactose → UMP + Undecaprenyl-diphosphate-galactose  (cytosol)

4. Rhamnosyl transferase LPS O antigen biosynthesis (ORLT)
   DTDP-L-rhamnose + Undecaprenyl-diphosphate-galactose → DTDP + H+ + Undecaprenyl-diphosphate-galactose-rhamnose  (cytosol)

5. Mannosyl transferase LPS O antigen biosynthesis (OMLT)
   GDP-D-mannose + Undecaprenyl-diphosphate-galactose-rhamnose → GDP + H+ + Undecaprenyl-diphosphate-galactose-rhamnose-mannose  (cytosol)

6. Abequosyl transferase LPS O antigen biosynthesis (OALT)
   Undecaprenyl-diphosphate-galactose-rhamnose-mannose + CDP-abequose → CDP + H+ + Undecaprenyl diphosphate galactose-rhamnose-mannose-abequose  (cytosol)

7. UDP-N-acetylglucosamine acyltransferase (UAGAAT), EC 2.3.1.129
   (R)-3-Hydroxytetradecanoyl-[acyl-carrier protein] + UDP-N-acetyl-D-glucosamine ⇌ Acyl carrier protein + UDP-3-O-(3-hydroxytetradecanoyl)-N-acetylglucosamine  (cytosol)

8. UDP-3-O-acetylglucosamine deacetylase (UHGADA), EC 3.5.1.108
   H2O + UDP-3-O-(3-hydroxytetradecanoyl)-N-acetylglucosamine → Acetate + UDP-3-O-(3-hydroxytetradecanoyl)-D-glucosamine  (cytosol)

9. UDP-3-O-(3-hydroxymyristoyl)glucosamine acyltransferase (U23GAAT), EC 2.3.1.191
   (R)-3-Hydroxytetradecanoyl-[acyl-carrier protein] + UDP-3-O-(3-hydroxytetradecanoyl)-D-glucosamine → Acyl carrier protein + H+ + UDP-2,3-bis(3-hydroxytetradecanoyl)glucosamine  (cytosol)

10. Lipid A disaccaride synthase (LPADSS), EC 2.4.1.182
   2,3-Bis(3-hydroxytetradecanoyl)-beta-D-glucosaminyl 1-phosphate + UDP-2,3-bis(3-hydroxytetradecanoyl)glucosamine → H+ + Lipid A Disaccharide + UDP  (cytosol)

11. Tetraacyldisaccharide 4'kinase (TDSK), EC 2.7.1.130
   ATP + Lipid A Disaccharide → ADP + H+ + 2,3,2'3'-Tetrakis(beta-hydroxymyristoyl)-D-glucosaminyl-1,6-beta-D-glucosamine 1,4'-bisphosphate  (cytosol)

12. 3-deoxy-D-manno-octulosonic acid transferase (MOAT), EC 2.4.99.12
   CMP-3-deoxy-D-manno-octulosonate + 2,3,2'3'-Tetrakis(beta-hydroxymyristoyl)-D-glucosaminyl-1,6-beta-D-glucosamine 1,4'-bisphosphate → CMP + H+ + KDO-lipid IV(A)  (cytosol)

13. 3-deoxy-D-manno-octulosonic acid transferase (MOAT2), EC 2.4.99.13
   CMP-3-deoxy-D-manno-octulosonate + KDO-lipid IV(A) → CMP + H+ + KDO(2)-lipid IV(A)  (cytosol)

14. Endotoxin Synthesis (palmitoleoyl ACP) (EDTXS3)
   Cis-hexadec-9-enoyl-[acyl-carrier protein] (n-C16:1) + KDO(2)-lipid IV(A) → Acyl carrier protein + KDO(2)-lipid IV(A) with palmitoleoyl  (cytosol)

15. Endotoxin Synthesis (myristoyl transferase) (EDTXS4)
   KDO(2)-lipid IV(A) with palmitoleoyl + Myristoyl-ACP (n-C14:0ACP) → Acyl carrier protein + Cold adapted KDO(2)-lipid (A)  (cytosol)

16. Lipid (cold) A transport via ABC system (periplasm) (LIPACabcpp)
   ATP [cytosol] + H2O [cytosol] + Cold adapted KDO(2)-lipid (A) [cytosol] → ADP [cytosol] + H+ [cytosol] + Phosphate [cytosol] + Cold adapted KDO(2)-lipid (A) [periplasm]
   Genes: WP_012993719.1

17. Cold lipid A transport via vector (periplasm to extracellular) (CLIPAtex)
   Cold adapted KDO(2)-lipid (A) [periplasm] → Cold adapted KDO(2)-lipid (A) [extracellular space]

18. UDP-sugar hydrolase (USHD), EC 3.6.1.54
   H2O + UDP-2,3-bis(3-hydroxytetradecanoyl)glucosamine → 2 H+ + 2,3-Bis(3-hydroxytetradecanoyl)-beta-D-glucosaminyl 1-phosphate + UMP  (cytosol)